Cysteine and methionine metabolism in Pseudomonas aeruginosa
Subsystem of Pseudomonas_aeruginosa_RSW8_SEED_model (liaochen1988/Source_code_for_Pseudomonas_Metabolomics_Paper), a genome-scale metabolic model of Pseudomonas aeruginosa. It holds 21 reactions and 31 genes.
The model file names no subsystems; reactions are grouped by the subsystem or pathway that their identifiers have in BiGG, VMH, KEGG or MetaCyc, so a group may be only a fragment of its pathway.

- Acetyl-CoA + L-Serine → CoA + O-Acetyl-L-serine in the cytosol_0. acetyl CoA L serine O acetyltransferase (EC 2.3.1.30), encoded by fig|287.6647.peg.3508 or fig|287.6647.peg.1238.
- H2S + O-Acetyl-L-serine → Acetate + L-Cysteine in the cytosol_0. O3 acetyl L serine hydrogen sulfide 2 amino 2 carboxyethyltransferase (EC 2.5.1.47, 2.5.1.65), encoded by (fig|287.6647.peg.3509 or fig|287.6647.peg.2632) or fig|287.6647.peg.4838.
- H2O + L-Cysteine → NH3 + Pyruvate + H+ + H2S in the cytosol_0. L Cysteine hydrogen sulfide lyase deaminating pyruvate forming (EC 4.1.99.1, 4.4.1.1, 4.4.1.28), encoded by fig|287.6647.peg.463.
- Sulfite + Mercaptopyruvate ⇌ Pyruvate + H2S2O3 in the cytosol_0. 3-Mercaptopyruvate:cyanide sulfurtransferase (EC 2.8.1.2), encoded by fig|287.6647.peg.569.
- 3-Sulfolactate ⇌ Pyruvate + Sulfite in the cytosol_0. 3-sulfolactate bisulfite-lyase (EC 4.4.1.24), encoded by fig|287.6647.peg.5106 or fig|287.6647.peg.6054 or fig|287.6647.peg.1567.
- H2S2O3 + O-Acetyl-L-homoserine + trdrd → Acetate + H+ + Sulfite + Homocysteine + trdox in the cytosol_0. O acetyl L homoserine acetate lyase L homocysteine forming, encoded by fig|287.6647.peg.4174 or fig|287.6647.peg.5951 or fig|287.6647.peg.1993.
- Homocysteine + 5-Methyltetrahydropteroyltri-L-glutamate ⇌ L-Methionine + Tetrahydropteroyltri-L-glutamate in the cytosol_0. 5 Methyltetrahydropteroyltri L glutamate L homocysteine S methyltransferase (EC 2.1.1.14), encoded by fig|287.6647.peg.3691.
- H2O + ATP + L-Methionine → Phosphate + PPi + S-Adenosyl-L-methionine + H+ in the cytosol_0. ATP L methionine S adenosyltransferase (EC 2.5.1.6), encoded by fig|287.6647.peg.618.
- S-Adenosyl-L-methionine + H+ → CO2 + S-Adenosylmethioninamine in the cytosol_0. S adenosyl L methionine carboxy lyase 5 deoxy 5 adenosyl3 aminopropylmethylsulfonium forming (EC 4.1.1.50), encoded by fig|287.6647.peg.725 or fig|287.6647.peg.5685.
- Putrescine + S-Adenosylmethioninamine → H+ + 5-Methylthioadenosine + Spermidine in the cytosol_0. S-Adenosylmethioninamine:putrescine 3-aminopropyltransferase (EC 2.5.1.16), encoded by fig|287.6647.peg.5686 or fig|287.6647.peg.4045.
- L-Glutamate + 4-methylthio 2-oxobutyrate ⇌ 2-Oxoglutarate + L-Methionine in the cytosol_0. 2-keto-4-methylthiobutyrate transamination (EC 2.6.1.5, 2.6.1.57), encoded by fig|287.6647.peg.1256.
- Homocysteine + 5-Methyltetrahydrofolate ⇌ L-Methionine + Tetrahydrofolate in the cytosol_0. 5-Methyltetrahydrofolate:L-homocysteine S-methyltransferase (EC 2.1.1.13), encoded by fig|287.6647.peg.3783.
- H2O + S-Adenosyl-homocysteine ⇌ Homocysteine + Adenosine in the cytosol_0. S-Adenosyl-L-homocysteine hydrolase (EC 3.3.1.1), encoded by fig|287.6647.peg.496 or (fig|287.6647.peg.1201 or fig|287.6647.peg.4056).
- H2S + O-Succinyl-L-homoserine → Succinate + Homocysteine in the cytosol_0. O4 succinyl L homoserine hydrogen sulfide S 3 amino 3 carboxypropyltransferase (EC 2.5.1.-, 2.5.1.48), encoded by fig|287.6647.peg.1993 or fig|287.6647.peg.5951.
- H2S + O-Acetyl-L-homoserine → Acetate + Homocysteine in the cytosol_0. O acetyl L homoserine hydrogen sulfide S 3 amino 3 carboxypropyltransferase (EC 2.5.1.49, 4.2.99.10), encoded by fig|287.6647.peg.4174 or fig|287.6647.peg.1993 or fig|287.6647.peg.5951.
- methylthioribulose-1-phosphate → H2O + 2,3-diketo5-methylthio-1-phosphopentane in the cytosol_0. S-Methyl-5-thio-D-ribulose-1-phosphate hydro-lyase (EC 4.2.1.109), encoded by fig|287.6647.peg.4050.
- 2,3-diketo5-methylthio-1-phosphopentane ⇌ 2-Hydroxy-3-keto-5-methylthiopentenyl-1-phosphate in the cytosol_0. 2 3 diketo 5 methylthiopentyl 1 phosphate keto enol isomerase (EC 3.1.3.77, 5.3.2.5), encoded by fig|287.6647.peg.4048.
- H2O + 2-Hydroxy-3-keto-5-methylthiopentenyl-1-phosphate → Phosphate + 1,2-dihydroxy-3-keto-5-methylthiopentene in the cytosol_0. 2 hydroxy 5 methylthio 3 oxopent 1 enyl phosphate phosphohydrolase (EC 3.1.3.77, 3.1.3.87), encoded by fig|287.6647.peg.4048.
- O2 + 1,2-dihydroxy-3-keto-5-methylthiopentene → Formate + 2 H+ + 4-methylthio 2-oxobutyrate in the cytosol_0. 1 2 dihydroxy 5 methylthiopent 1 en 3 one oxygen oxidoreductase formate forming (EC 1.13.11.54), encoded by fig|287.6647.peg.4049.
- Acetyl-CoA + L-Homoserine → CoA + O-Acetyl-L-homoserine in the cytosol_0. Acetyl-CoA:L-homoserine O-acetyltransferase (EC 2.3.1.31), encoded by fig|287.6647.peg.452 or fig|287.6647.peg.5280.
- NAD + 3-Mercaptolactate ⇌ NADH + H+ + Mercaptopyruvate in the cytosol_0. 3-Mercaptolactate:NAD+ oxidoreductase (EC 1.1.1.27), encoded by fig|287.6647.peg.3163 or fig|287.6647.peg.5683.

Genes: fig|287.6647.peg.3508, fig|287.6647.peg.1238, fig|287.6647.peg.3509, fig|287.6647.peg.2632, fig|287.6647.peg.4838, fig|287.6647.peg.4050, fig|287.6647.peg.1993, fig|287.6647.peg.5951, fig|287.6647.peg.4174, fig|287.6647.peg.3691, fig|287.6647.peg.463, fig|287.6647.peg.618, fig|287.6647.peg.569, fig|287.6647.peg.452, fig|287.6647.peg.5280, fig|287.6647.peg.3163, fig|287.6647.peg.5683, fig|287.6647.peg.5106, fig|287.6647.peg.6054, fig|287.6647.peg.1567, fig|287.6647.peg.1256, fig|287.6647.peg.4049, fig|287.6647.peg.3783, fig|287.6647.peg.5686, fig|287.6647.peg.4045, fig|287.6647.peg.496, fig|287.6647.peg.1201, fig|287.6647.peg.4056, fig|287.6647.peg.4048, fig|287.6647.peg.725, fig|287.6647.peg.5685